# Cardiolipin Biosynthesis CL(a-13:0/i-15:0/i-13:0/i-16:0)[rac] (SMP0396253)

Organism: Homo sapiens
Category: Metabolite Pathway / Metabolic

## Summary
Cardiolipin (CL) is an important component of the inner mitochondrial membrane where it constitutes about 20% of the total lipid composition. It is essential for the optimal function of numerous enzymes that are involved in mitochondrial energy metabolism (Wikipedia). Cardiolipin biosynthesis occurs mainly in the mitochondria, but there also exists an alternative synthesis route for CDP-diacylglycerol that takes place in the endoplasmic reticulum. This second route may supplement this pathway. All membrane-localized enzymes are coloured dark green in the image. First, dihydroxyacetone phosphate (or glycerone phosphate) from glycolysis is used by the cytosolic enzyme glycerol-3-phosphate dehydrogenase [NAD(+)] to synthesize sn-glycerol 3-phosphate. Second, the mitochondrial outer membrane enzyme glycerol-3-phosphate acyltransferase esterifies an acyl-group to the sn-1 position of sn-glycerol 3-phosphate to form 1-acyl-sn-glycerol 3-phosphate (lysophosphatidic acid or LPA). Third, the enzyme 1-acyl-sn-glycerol-3-phosphate acyltransferase converts LPA into phosphatidic acid (PA or 1,2-diacyl-sn-glycerol 3-phosphate) by esterifying an acyl-group to the sn-2 position of the glycerol backbone. PA is then transferred to the inner mitochondrial membrane to continue cardiolipin synthesis. Fourth, magnesium-dependent phosphatidate cytidylyltransferase catalyzes the conversion of PA into CDP-diacylglycerol. Fifth, CDP-diacylglycerol--glycerol-3-phosphate 3-phosphatidyltransferase synthesizes phosphatidylglycerophosphate (PGP). Sixth, phosphatidylglycerophosphatase and protein-tyrosine phosphatase dephosphorylates PGP to form phosphatidylglycerol (PG). Last, cardiolipin synthase catalyzes the synthesis of cardiolipin by transferring a phosphatidyl group from a second CDP-diacylglycerol to PG. It requires a divalent metal cation cofactor.

## Proteins
Glycerol-3-phosphate dehydrogenase [NAD(+)], cytoplasmic (GPD1, P21695); 1-Acyl-sn-glycerol-3-phosphate acyltransferase epsilon (AGPAT5, Q9NUQ2); Phosphatidate cytidylyltransferase 2 (CDS2, O95674); CDP-diacylglycerol--glycerol-3-phosphate 3-phosphatidyltransferase, mitochondrial (PGS1, Q32NB8); Phosphatidylglycerophosphatase and protein-tyrosine phosphatase 1 (PTPMT1, Q8WUK0); Cardiolipin synthase (CRLS1, Q9UJA2); Glycerol-3-phosphate acyltransferase

## Genes in the diagram
GPAM

## Metabolites
Anteisotridecanoyl-CoA; CDP-DG(a-13:0/i-15:0); CDP-DG(i-13:0/i-16:0); Coenzyme A; Cytidine monophosphate; Cytidine triphosphate; Dihydroxyacetone phosphate; Glycerol 3-phosphate; Hydrogen Ion; Isopentadecanoyl-CoA; LysoPA(a-13:0/0:0); NAD; NADH; PA(a-13:0/i-15:0); PG(16:0/16:0); PGP(a-13:0/i-15:0); Phosphate; Pyrophosphate; Water

## Reactions among these elements
1. Dihydroxyacetone phosphate + NADH => Glycerol 3-phosphate + NAD; catalyst: Glycerol-3-phosphate dehydrogenase [NAD(+)], cytoplasmic (GPD1)
2. Anteisotridecanoyl-CoA + Glycerol 3-phosphate => Coenzyme A + LysoPA(a-13:0/0:0); catalyst: Glycerol-3-phosphate acyltransferase (GPAM)
3. LysoPA(a-13:0/0:0) + Isopentadecanoyl-CoA => PA(a-13:0/i-15:0) + Coenzyme A; catalyst: 1-Acyl-sn-glycerol-3-phosphate acyltransferase epsilon (AGPAT5)
4. Cytidine triphosphate + PA(a-13:0/i-15:0) => Pyrophosphate + CDP-DG(a-13:0/i-15:0); catalyst: Phosphatidate cytidylyltransferase 2 (CDS2)
5. CDP-DG(a-13:0/i-15:0) + Glycerol 3-phosphate => PGP(a-13:0/i-15:0) + Cytidine monophosphate; catalyst: CDP-diacylglycerol--glycerol-3-phosphate 3-phosphatidyltransferase, mitochondrial (PGS1)

## References
PMID 16678169, PMID 21173190, PMID 22409430, PMID 18238778, PMID 16460752, PMID 24549054, PMID 7772607, PMID 14702039, PMID 17974005